AGORA2 Streptococcus pneumoniae SP23 BS72: Vitamin B2 metabolism
Organism: Streptococcus pneumoniae SP23 BS72
11 reactions and 9 genes.

1. 3,4-Dihydroxy-2-butanone-4-phosphate synthase (DB4PS), EC 4.1.99.12
   D-ribulose 5-phosphate(2-) → 3,4-dihydroxy-2-butanone 4-phosphate + Formate + H+  (cytosol)
   Genes: 406563.4.93_6.peg

2. riboflavin synthase (RBFSa), EC 2.5.1.9
   4-(1-D-Ribitylamino)-5-aminouracil + 3,4-dihydroxy-2-butanone 4-phosphate → 6,7-Dimethyl-8-(1-D-ribityl)lumazine + 2 H2O + phosphate  (cytosol)
   Genes: 406563.4.92_8.peg

3. riboflavin synthase (RBFSb), EC 2.5.1.9
   2 6,7-Dimethyl-8-(1-D-ribityl)lumazine → 4-(1-D-Ribitylamino)-5-aminouracil + Riboflavin  (cytosol)
   Genes: 406563.4.94_10.peg

4. Riboflavin Kinase (RBFK), EC 2.7.1.26
   ATP + Riboflavin → ADP + FMN + H+  (cytosol)
   Genes: 406563.4.1953_19_17.peg

5. FMN Adenylyltransferase (FMNAT), EC 2.7.7.2
   ATP + FMN + H+ → FAD + Diphosphate  (cytosol)
   Genes: 406563.4.1953_19_17.peg

6. diaminohydroxyphosphoribosylaminopryrimidine deaminase (25drapp) (DHPPDA2), EC 3.5.4.26
   2,5-Diamino-6-(ribosylamino)-4-(3H)-pyrimidinone 5-phosphate + H2O + H+ → 5-Amino-6-(5-phosphoribosylamino)uracil + Ammonium  (cytosol)
   Genes: 406563.4.95_2_5.peg

7. 5-amino-6-(5-phosphoribosylamino)uracil reductase (APRAUR), EC 1.1.1.193
   5-Amino-6-(5-phosphoribosylamino)uracil + H+ + NADPH → 5-Amino-6-(5-phosphoribitylamino)uracil + NADP+  (cytosol)
   Genes: 406563.4.95_2_5.peg

8. Ferroxidase (FERO), EC 1.16.3.1
   4 Fe2+ + 4 H+ + O2 → 4 Fe3+ + 2 H2O  (cytosol)
   Genes: CGSSP23BS72_RS20910

9. GTP cyclohydrolase II (GTPCII), EC 3.5.4.25
   GTP + 3 H2O → 2,5-Diamino-6-hydroxy-4-(5-phosphoribosylamino)-pyrimidine + Formate + 2 H+ + Diphosphate  (cytosol)
   Genes: 406563.4.93_6.peg

10. diaminohydroxyphosphoribosylaminopyrimidine deaminase (DHPPDA), EC 3.5.4.26
   2,5-Diamino-6-hydroxy-4-(5-phosphoribosylamino)-pyrimidine + H2O + H+ → 5-Amino-6-(5-phosphoribosylamino)uracil + Ammonium  (cytosol)
   Genes: CGSSP23BS72_RS13205 and CGSSP23BS72_RS13205

11. GTP diphosphokinase (GTPDPK), EC 2.7.6.5
   ATP + GTP → AMP + Guanosine 3-diphosphate 5-triphosphate + H+  (cytosol)
   Genes: CGSSP23BS72_RS18670 or CGSSP23BS72_RS22290